Pathway: Alanine, aspartate and glutamate metabolism - Nitratidesulfovibrio vulgaris DP4
KEGG pathway dvl00250
Organism: Nitratidesulfovibrio vulgaris DP4 (Prokaryotes > Bacteria > Thermodesulfobacteriota > Nitratidesulfovibrio)
Projected from a reference pathway through KEGG orthologs, so not all of it need apply to this organism.
Class: Metabolism > Amino acid metabolism

Reactions
  L-Glutamate <=> Ammonia + 2-Oxoglutarate. L-Glutamate + NAD+ + H2O <=> 2-Oxoglutarate + Ammonia + NADH + H+ (R00243, EC 1.4.1.2). Catalysed by glutamate dehydrogenase: Dvul_2024.
  L-Glutamate <=> Ammonia + 2-Oxoglutarate. L-Glutamate + NADP+ + H2O <=> 2-Oxoglutarate + Ammonia + NADPH + H+ (R00248, EC 1.4.1.13). Catalysed by glutamate synthase (NADPH) large chain: Dvul_0103; glutamate synthase (NADPH) small chain: Dvul_0766, Dvul_1521.
  L-Glutamine + 2-Oxoglutarate => L-Glutamate. 2 L-Glutamate + NADP+ <=> L-Glutamine + 2-Oxoglutarate + NADPH + H+ (R00114, EC 1.4.1.13). Catalysed by glutamate synthase (NADPH) large chain: Dvul_0103; glutamate synthase (NADPH) small chain: Dvul_0766, Dvul_1521.
  L-Glutamate => L-Glutamine. ATP + L-Glutamate + Ammonia <=> ADP + Orthophosphate + L-Glutamine (R00253, EC 6.3.1.2). Catalysed by glutamine synthetase: Dvul_0009, Dvul_1805.
  L-Glutamine => Ammonia + L-Glutamate. L-Glutamine + H2O <=> L-Glutamate + Ammonia (R00256, EC 3.5.1.2, 6.3.5.5). Catalysed by carbamoyl-phosphate synthase large subunit: Dvul_2806; carbamoyl-phosphate synthase small subunit: Dvul_0268; phosphoribosylformylglycinamidine synthase subunit PurQ / glutaminase: Dvul_1512.
  L-Glutamine => Carbamoyl phosphate. 2 ATP + L-Glutamine + HCO3- + H2O <=> 2 ADP + Orthophosphate + L-Glutamate + Carbamoyl phosphate (R00575, EC 6.3.5.5). Catalysed by carbamoyl-phosphate synthase large subunit: Dvul_2806; carbamoyl-phosphate synthase small subunit: Dvul_0268.
  L-Glutamine => D-Glucosamine 6-phosphate. L-Glutamine + D-Fructose 6-phosphate <=> L-Glutamate + D-Glucosamine 6-phosphate (R00768, EC 2.6.1.16). Catalysed by glutamine---fructose-6-phosphate transaminase (isomerizing): Dvul_0229.
  L-Glutamine => 5-Phosphoribosylamine. 5-Phosphoribosylamine + Diphosphate + L-Glutamate <=> L-Glutamine + 5-Phospho-alpha-D-ribose 1-diphosphate + H2O (R01072, EC 2.4.2.14). Catalysed by amidophosphoribosyltransferase: Dvul_2807.
  (S)-1-Pyrroline-5-carboxylate <=> L-Glutamate. (S)-1-Pyrroline-5-carboxylate + NAD+ + 2 H2O <=> L-Glutamate + NADH + H+ (R00707, EC 1.2.1.88). Catalysed by RHH-type transcriptional regulator, proline utilization regulon repressor / proline dehydrogenase / delta 1-pyrroline-5-carboxylate dehydrogenase: Dvul_0070.
  (S)-1-Pyrroline-5-carboxylate <=> L-Glutamate. (S)-1-Pyrroline-5-carboxylate + NADP+ + 2 H2O <=> L-Glutamate + NADPH + H+ (R00708, EC 1.2.1.88). Catalysed by RHH-type transcriptional regulator, proline utilization regulon repressor / proline dehydrogenase / delta 1-pyrroline-5-carboxylate dehydrogenase: Dvul_0070.
  Pyruvate => L-Alanine. L-Alanine + NAD+ + H2O <=> Pyruvate + Ammonia + NADH + H+ (R00396, EC 1.4.1.1). Catalysed by alanine dehydrogenase: Dvul_2381.
  L-Alanine => Pyruvate. L-Alanine + Glyoxylate <=> Pyruvate + Glycine (R00369, EC 2.6.1.44). Catalysed by alanine-glyoxylate transaminase / serine-glyoxylate transaminase / serine-pyruvate transaminase: Dvul_0262.
  L-Aspartate <=> Oxaloacetate. L-Aspartate + 2-Oxoglutarate <=> Oxaloacetate + L-Glutamate (R00355, EC 2.6.1.1). Catalysed by aspartate aminotransferase: Dvul_0165; aspartate aminotransferase: Dvul_2140.
  L-Aspartate => Oxaloacetate. L-Aspartate + H2O + Oxygen <=> Oxaloacetate + Ammonia + Hydrogen peroxide (R00357, EC 1.4.3.16). Catalysed by L-aspartate oxidase: Dvul_0288, Dvul_1351.
  L-Asparagine => L-Aspartate. L-Asparagine + H2O <=> L-Aspartate + Ammonia (R00485, EC 3.5.1.1). Catalysed by L-asparaginase / beta-aspartyl-peptidase: Dvul_1000.
  L-Aspartate => Fumarate. L-Aspartate <=> Fumarate + Ammonia (R00490, EC 4.3.1.1). Catalysed by aspartate ammonia-lyase: Dvul_1293, Dvul_1389.
  L-Aspartate <=> L-Asparagine. ATP + L-Aspartate + L-Glutamine + H2O <=> AMP + Diphosphate + L-Asparagine + L-Glutamate (R00578, EC 6.3.5.4). Catalysed by asparagine synthase (glutamine-hydrolysing): Dvul_0358, Dvul_3035.
  L-Aspartate => N6-(1,2-Dicarboxyethyl)-AMP. GTP + IMP + L-Aspartate <=> GDP + Orthophosphate + N6-(1,2-Dicarboxyethyl)-AMP (R01135, EC 6.3.4.4). Catalysed by adenylosuccinate synthase: Dvul_0183.
  N6-(1,2-Dicarboxyethyl)-AMP => Fumarate. N6-(1,2-Dicarboxyethyl)-AMP <=> Fumarate + AMP (R01083, EC 4.3.2.2). Catalysed by adenylosuccinate lyase: Dvul_0426.
  L-Aspartate => N-Carbamoyl-L-aspartate. Carbamoyl phosphate + L-Aspartate <=> Orthophosphate + N-Carbamoyl-L-aspartate (R01397, EC 2.1.3.2). Catalysed by aspartate carbamoyltransferase catalytic subunit: Dvul_0464.
  L-Aspartate => N-(L-Arginino)succinate. ATP + L-Citrulline + L-Aspartate <=> AMP + Diphosphate + N-(L-Arginino)succinate (R01954, EC 6.3.4.5). Catalysed by argininosuccinate synthase: Dvul_1900.
  N-(L-Arginino)succinate => Fumarate. N-(L-Arginino)succinate <=> Fumarate + L-Arginine (R01086, EC 4.3.2.1). Catalysed by argininosuccinate lyase: Dvul_1901.
